Polyketide sugar unit biosynthesis - Mycolicibacterium smegmatis INHR2
KEGG pathway msh00523
Organism: Mycolicibacterium smegmatis INHR2 (Prokaryotes > Bacteria > Actinomycetota > Mycolicibacterium)
Derived from the reference map by orthology, which does not show that the pathway is active here.
Class: Metabolism > Metabolism of terpenoids and polyketides

## dTDP-L-Rha biosynthesis, Glc-1P => dTDP-L-Rha (module M00793, complete in this genome)
Step 1: D-Glucose 1-phosphate => dTDP-glucose. dTTP + D-Glucose 1-phosphate <=> Diphosphate + dTDP-glucose (R02328, EC 2.7.7.24). Catalysed by glucose-1-phosphate thymidylyltransferase: LI98_29590, LI98_01925.
Step 2: dTDP-glucose => dTDP-4-oxo-6-deoxy-D-glucose. dTDP-glucose <=> dTDP-4-oxo-6-deoxy-D-glucose + H2O (R06513, EC 4.2.1.46). Catalysed by dTDP-glucose 4,6-dehydratase: LI98_07555.
Step 3: dTDP-4-oxo-6-deoxy-D-glucose <=> dTDP-4-dehydro-beta-L-rhamnose (R06514, EC 5.1.3.13). Catalysed by dTDP-4-dehydrorhamnose 3,5-epimerase: LI98_29555, LI98_07550.
Step 4: dTDP-4-dehydro-beta-L-rhamnose => dTDP-L-rhamnose. dTDP-L-rhamnose + NADP+ <=> dTDP-4-dehydro-beta-L-rhamnose + NADPH + H+ (R02777, EC 1.1.1.133). Catalysed by dTDP-4-dehydrorhamnose reductase: LI98_09100.

## Further reactions
dTDP-6-deoxy-beta-L-talose <=> dTDP-L-rhamnose (R10279, EC 5.1.3.25). Catalysed by dTDP-L-rhamnose 4-epimerase: LI98_04910, LI98_01935.

## Compounds on the reference map, across all species
D-Glucose 1-phosphate; dTDP-4-dehydro-beta-L-rhamnose; dTDP-glucose; dTDP-6-deoxy-beta-L-talose; dTDP-L-rhamnose; dTDP-4-amino-4,6-dideoxy-D-glucose; dTDP-D-glucuronate; dTDP-3,4-dioxo-2,6-dideoxy-D-glucose; dTDP-D-fucose; dTDP-4-dimethylamino-4,6-dideoxy-5-C-methyl-D-allose; dTDP-4-oxo-5-C-methyl-L-rhamnose; dTDP-4-amino-4,6-dideoxy-5-C-methyl-D-allose; dTDP-4-oxo-6-deoxy-D-glucose; dTDP-3-oxo-6-deoxy-D-glucose; dTDP-3-oxo-4,6-dideoxy-D-glucose; dTDP-3-amino-3,4,6-trideoxy-D-glucose; dTDP-D-desosamine; dTDP-6-deoxy-D-allose; dTDP-3-methyl-4-oxo-2,6-dideoxy-L-allose; dTDP-L-mycarose; Maltol; dTDP-L-megosamine; dTDP-L-olivose; dTDP-L-oleandrose; dTDP-4-oxo-2,6-dideoxy-D-glucose; dTDP-3-amino-3,6-dideoxy-D-glucose; dTDP-4-oxo-6-deoxy-D-allose; dTDP-4-oxo-2,6-dideoxy-L-mannose; dTDP-4-oxo-2,6-dideoxy-D-allose; dTDP-D-mycaminose; dTDP-3-amino-2,3,6-trideoxy-4-keto-D-glucose; dTDP-5-dimethyl-L-lyxose; dTDP-3-oxo-2,6-dideoxy-D-glucose; dTDP-2,6-dideoxy-D-kanosamine; dTDP-D-angolosamine; dTDP-4-oxo-2,3,6-trideoxy-D-glucose; dTDP-4-amino-2,3,4,6-tetradeoxy-D-glucose; dTDP-D-forosamine; dTDP-3-methyl-4-oxo-2,6-dideoxy-D-glucose; dTDP-3-amino-3,6-dideoxy-alpha-D-galactopyranose; dTDP-3-dimethylamino-3,6-dideoxy-alpha-D-galactopyranose; dTDP-3-dehydro-6-deoxy-alpha-D-galactopyranose; dTDP-3-acetamido-3,6-dideoxy-alpha-D-galactopyranose; dTDP-alpha-D-fucofuranose; dTDP-3-O-methyl-4-oxo-2,6-dideoxy-L-mannose; dTDP-3-N,N-dimethylamino-2,3,6-trideoxy-4-keto-D-glucose; dTDP-3-N,N-dimethylamino-4-oxo-2,3,6-trideoxy-L-allose; dTDP-4-hydroxyamino-4,6-dideoxy-alpha-D-glucose; dTDP-4-deoxy-4-thio-alpha-D-digitoxose; dTDP-3-O-methyl-beta-L-rhamnose; dTDP-4-oxo-alpha-D-xylose; dTDP-4-oxo-2-deoxy-alpha-D-pentos-2-ene; dTDP-4-oxo-2-deoxy-beta-L-xylose; dTDP-4-amino-2,4-dideoxy-beta-L-xylose; dTDP-4-methylamino-2,4-dideoxy-beta-L-xylose; dTDP-4-ethylamino-3-O-methyl-2,4-dideoxy-L-threo-pentopyranose; dTDP-3-methyl-4-oxo-alpha-D-ribopyranose; dTDP-madurosamine

## Modules complete in this genome
dTDP-L-Rha biosynthesis, Glc-1P => dTDP-L-Rha (M00793)

## Related pathways
Novobiocin biosynthesis; Amino sugar and nucleotide sugar metabolism; Streptomycin biosynthesis; Biosynthesis of enediyne antibiotics
